AGORA2 Salmonella enterica subsp enterica serovar Montevideo str 80959 06: Transport, periplasmatic (part 1 of 6)
Organism: Salmonella enterica subsp enterica serovar Montevideo str 80959 06
1074 reactions.

reaction | equation | compartment | EC | gene rule | PMID
(S)-propane-1,2-diol diffusion extracellular to periplasm | (S)-propane-1,2-diol [extracellular space] <-> (S)-propane-1,2-diol [periplasm] | several | - | - | -
S-Propane-1,2-diol facilitated transport, periplasmatic | (S)-propane-1,2-diol [periplasm] <-> (S)-propane-1,2-diol [cytosol] | several | - | - | -
1,5-Diaminopentane diffusion extracellular to periplasm | 1,5-Diaminopentane [extracellular space] <-> 1,5-Diaminopentane [periplasm] | several | - | - | -
Lysine/Cadaverine antiporter, periplasmatic | 1,5-Diaminopentane [cytosol] + H+ [periplasm] + L-lysine [periplasm] <-> 1,5-Diaminopentane [periplasm] + H+ [cytosol] + L-lysine [cytosol] | several | - | - | -
L-lysine reversible transport via proton symport, periplasmatic | H+ [periplasm] + L-lysine [periplasm] <-> H+ [cytosol] + L-lysine [cytosol] | several | - | - | -
L-lysine transport out via proton antiport (cytoplasm to extracellular), periplasmatic | H+ [periplasm] + L-lysine [cytosol] -> H+ [cytosol] + L-lysine [periplasm] | several | - | - | -
L-lysine diffusion extracellular to periplasm | L-lysine [extracellular space] <-> L-lysine [periplasm] | several | - | - | -
1,5-Diaminopentane (cadaverine) export, periplasmatic | 1,5-Diaminopentane [cytosol] -> 1,5-Diaminopentane [periplasm] | several | - | - | -
1-hydroxy S-ibuprofen-glucuronide diffusion extracellular to periplasm | 1-hydroxy S-ibuprofen-glucuronide [extracellular space] <-> 1-hydroxy S-ibuprofen-glucuronide [periplasm] | several | - | - | -
Glucuronate transport in via proton symport (in),1-hydroxy S-ibuprofen-glucuronide, periplasmatic | 1-hydroxy S-ibuprofen-glucuronide [periplasm] + H+ [periplasm] -> 1-hydroxy S-ibuprofen-glucuronide [cytosol] + H+ [cytosol] | several | - | - | -
beta-glucuronidase reaction product export,1-hydroxy S-ibuprofen, periplasmatic | 1-hydroxy S-ibuprofen [cytosol] -> 1-hydroxy S-ibuprofen [periplasm] | several | - | - | -
1-hydroxy S-ibuprofen diffusion extracellular to periplasm | 1-hydroxy S-ibuprofen [extracellular space] <-> 1-hydroxy S-ibuprofen [periplasm] | several | - | - | -
1-OH-midazolam-glucuronide diffusion extracellular to periplasm | 1-OH-midazolam-glucuronide [extracellular space] <-> 1-OH-midazolam-glucuronide [periplasm] | several | - | - | -
Glucuronate transport in via proton symport 1-OH-midazolam-glucuronide, periplasmatic | 1-OH-midazolam-glucuronide [periplasm] + H+ [periplasm] -> 1-OH-midazolam-glucuronide [cytosol] + H+ [cytosol] | several | - | - | -
beta-glucuronidase reaction product export 1-OH-midazolam, periplasmatic | 1-OH-midazolam [cytosol] -> 1-OH-midazolam [periplasm] | several | - | - | -
1-OH-midazolam diffusion extracellular to periplasm | 1-OH-midazolam [extracellular space] <-> 1-OH-midazolam [periplasm] | several | - | - | -
2-Dehydro-3-deoxy-D-gluconate diffusion extracellular to periplasm | 2-Dehydro-3-deoxy-D-gluconate [extracellular space] <-> 2-Dehydro-3-deoxy-D-gluconate [periplasm] | several | - | - | -
2-dehydro-3-deoxy-D-gluconate transport via proton symport, reversible, periplasmatic | 2-Dehydro-3-deoxy-D-gluconate [periplasm] + H+ [periplasm] <-> 2-Dehydro-3-deoxy-D-gluconate [cytosol] + H+ [cytosol] | several | - | - | -
2-Demethylmenaquinone 8 diffusion extracellular to periplasm | 2-Demethylmenaquinone 8 [extracellular space] <-> 2-Demethylmenaquinone 8 [periplasm] | several | - | - | -
2-Demethylmenaquinone 8 uptake via ABC transporter, periplasmatic | 2-Demethylmenaquinone 8 [periplasm] + ATP [cytosol] + H2O [cytosol] -> 2-Demethylmenaquinone 8 [cytosol] + ADP [cytosol] + H+ [cytosol] + phosphate [cytosol] | several | - | - | -
2-hydroxy-atorvastatin-acyl-glucuronide diffusion extracellular to periplasm | 2-hydroxy-atorvastatin-acyl-glucuronide [extracellular space] <-> 2-hydroxy-atorvastatin-acyl-glucuronide [periplasm] | several | - | - | -
Glucuronate transport in via proton symport 2-hydroxy-atorvastatin-acyl-glucuronide, periplasmatic | 2-hydroxy-atorvastatin-acyl-glucuronide [periplasm] + H+ [periplasm] -> 2-hydroxy-atorvastatin-acyl-glucuronide [cytosol] + H+ [cytosol] | several | - | - | -
beta-glucuronidase reaction product export 2-hydroxy-atorvastatin-acid / ortho-hydroxy-atorvastatin acid, periplasmatic | 2-hydroxy-atorvastatin-acid / ortho-hydroxy-atorvastatin acid [cytosol] -> 2-hydroxy-atorvastatin-acid / ortho-hydroxy-atorvastatin acid [periplasm] | several | - | - | -
2-hydroxy-atorvastatin-acid / ortho-hydroxy-atorvastatin acid diffusion extracellular to periplasm | 2-hydroxy-atorvastatin-acid / ortho-hydroxy-atorvastatin acid [extracellular space] <-> 2-hydroxy-atorvastatin-acid / ortho-hydroxy-atorvastatin acid [periplasm] | several | - | - | -
2-hydroxy-atorvastatin-lactone-glucuronide diffusion extracellular to periplasm | 2-hydroxy-atorvastatin-lactone-glucuronide [extracellular space] <-> 2-hydroxy-atorvastatin-lactone-glucuronide [periplasm] | several | - | - | -
Glucuronate transport in via proton symport 2-hydroxy-atorvastatin-lactone-glucuronide, periplasmatic | 2-hydroxy-atorvastatin-lactone-glucuronide [periplasm] + H+ [periplasm] -> 2-hydroxy-atorvastatin-lactone-glucuronide [cytosol] + H+ [cytosol] | several | - | - | -
beta-glucuronidase reaction product export 2-hydroxy-atorvastatin-lactone / ortho-hydroxy-atorvastatin lactone, periplasmatic | 2-hydroxy-atorvastatin-lactone / ortho-hydroxy-atorvastatin lactone [cytosol] -> 2-hydroxy-atorvastatin-lactone / ortho-hydroxy-atorvastatin lactone [periplasm] | several | - | - | -
2-hydroxy-atorvastatin-lactone / ortho-hydroxy-atorvastatin lactone diffusion extracellular to periplasm | 2-hydroxy-atorvastatin-lactone / ortho-hydroxy-atorvastatin lactone [extracellular space] <-> 2-hydroxy-atorvastatin-lactone / ortho-hydroxy-atorvastatin lactone [periplasm] | several | - | - | -
2-hydroxy S-ibuprofen-glucuronide diffusion extracellular to periplasm | 2-hydroxy S-ibuprofen-glucuronide [extracellular space] <-> 2-hydroxy S-ibuprofen-glucuronide [periplasm] | several | - | - | -
Glucuronate transport in via proton symport (in),2-hydroxy S-ibuprofen-glucuronide, periplasmatic | 2-hydroxy S-ibuprofen-glucuronide [periplasm] + H+ [periplasm] -> 2-hydroxy S-ibuprofen-glucuronide [cytosol] + H+ [cytosol] | several | - | - | -
beta-glucuronidase reaction product export,2-hydroxy-S-ibuprofen, periplasmatic | 2-hydroxy-S-ibuprofen [cytosol] -> 2-hydroxy-S-ibuprofen [periplasm] | several | - | - | -
2-hydroxy-S-ibuprofen diffusion extracellular to periplasm | 2-hydroxy-S-ibuprofen [extracellular space] <-> 2-hydroxy-S-ibuprofen [periplasm] | several | - | - | -
2-Hydroxy Carbamazepine Glucuronide diffusion extracellular to periplasm | 2-Hydroxy Carbamazepine Glucuronide [extracellular space] <-> 2-Hydroxy Carbamazepine Glucuronide [periplasm] | several | - | - | -
Glucuronate transport in via proton symport 2-Hydroxy Carbamazepine Glucuronide, periplasmatic | 2-Hydroxy Carbamazepine Glucuronide [periplasm] + H+ [periplasm] -> 2-Hydroxy Carbamazepine Glucuronide [cytosol] + H+ [cytosol] | several | - | - | -
beta-glucuronidase reaction product export 2-Hydroxycarbamazepine, periplasmatic | 2-Hydroxycarbamazepine [cytosol] -> 2-Hydroxycarbamazepine [periplasm] | several | - | - | -
2-Hydroxycarbamazepine diffusion extracellular to periplasm | 2-Hydroxycarbamazepine [extracellular space] <-> 2-Hydroxycarbamazepine [periplasm] | several | - | - | -
2-Hydroxymetronidazole Glucuronide diffusion extracellular to periplasm | 2-Hydroxymetronidazole Glucuronide [extracellular space] <-> 2-Hydroxymetronidazole Glucuronide [periplasm] | several | - | - | -
Glucuronate transport in via proton symport 2-Hydroxymetronidazole Glucuronide, periplasmatic | 2-Hydroxymetronidazole Glucuronide [periplasm] + H+ [periplasm] -> 2-Hydroxymetronidazole Glucuronide [cytosol] + H+ [cytosol] | several | - | - | -
beta-glucuronidase reaction product export 2-Hydroxymetronidazole, periplasmatic | 2-Hydroxymetronidazole [cytosol] -> 2-Hydroxymetronidazole [periplasm] | several | - | - | -
2-Hydroxymetronidazole diffusion extracellular to periplasm | 2-Hydroxymetronidazole [extracellular space] <-> 2-Hydroxymetronidazole [periplasm] | several | - | - | -
(3,4-dihydroxyphenyl)acetate diffusion extracellular to periplasm | (3,4-dihydroxyphenyl)acetate [extracellular space] <-> (3,4-dihydroxyphenyl)acetate [periplasm] | several | - | - | -
(3,4-dihydroxyphenyl)acetate transport in via proton symport reversible, periplasmatic | (3,4-dihydroxyphenyl)acetate [periplasm] + H+ [periplasm] <-> (3,4-dihydroxyphenyl)acetate [cytosol] + H+ [cytosol] | several | - | - | -
L-dopa diffusion extracellular to periplasm | L-dopa [extracellular space] <-> L-dopa [periplasm] | several | - | - | -
L-Dopa/Dopamine antiport, periplasmatic | L-dopa [periplasm] + Dopamine [cytosol] <-> L-dopa [cytosol] + Dopamine [periplasm] | several | - | - | -
Dopamine diffusion extracellular to periplasm | Dopamine [extracellular space] <-> Dopamine [periplasm] | several | - | - | -
3-hydroxy S-ibuprofen-glucuronide diffusion extracellular to periplasm | 3-hydroxy S-ibuprofen-glucuronide [extracellular space] <-> 3-hydroxy S-ibuprofen-glucuronide [periplasm] | several | - | - | -
Glucuronate transport in via proton symport (in),3-hydroxy S-ibuprofen-glucuronide, periplasmatic | 3-hydroxy S-ibuprofen-glucuronide [periplasm] + H+ [periplasm] -> 3-hydroxy S-ibuprofen-glucuronide [cytosol] + H+ [cytosol] | several | - | - | -
beta-glucuronidase reaction product export,3-hydroxy S-ibuprofen, periplasmatic | 3-hydroxy S-ibuprofen [cytosol] -> 3-hydroxy S-ibuprofen [periplasm] | several | - | - | -
3-hydroxy S-ibuprofen diffusion extracellular to periplasm | 3-hydroxy S-ibuprofen [extracellular space] <-> 3-hydroxy S-ibuprofen [periplasm] | several | - | - | -
3-Hydroxyphenylacetate diffusion extracellular to periplasm | 3-Hydroxyphenylacetate [extracellular space] <-> 3-Hydroxyphenylacetate [periplasm] | several | - | - | -
3-Hydroxyphenylacetate transport in via proton symport reversible, periplasmatic | 3-Hydroxyphenylacetate [periplasm] + H+ [periplasm] <-> 3-Hydroxyphenylacetate [cytosol] + H+ [cytosol] | several | - | - | -
beta-glucuronidase reaction product export 3-methoxy-acetaminophen, periplasmatic | 3-methoxy-acetaminophen [cytosol] -> 3-methoxy-acetaminophen [periplasm] | several | - | - | -
3-methoxy-acetaminophen diffusion extracellular to periplasm | 3-methoxy-acetaminophen [extracellular space] <-> 3-methoxy-acetaminophen [periplasm] | several | - | - | -
3-Hydroxy Carbamazepine Glucuronide diffusion extracellular to periplasm | 3-Hydroxy Carbamazepine Glucuronide [extracellular space] <-> 3-Hydroxy Carbamazepine Glucuronide [periplasm] | several | - | - | -
Glucuronate transport in via proton symport 3-Hydroxy Carbamazepine Glucuronide, periplasmatic | 3-Hydroxy Carbamazepine Glucuronide [periplasm] + H+ [periplasm] -> 3-Hydroxy Carbamazepine Glucuronide [cytosol] + H+ [cytosol] | several | - | - | -
beta-glucuronidase reaction product export 3-Hydroxycarbamazepine, periplasmatic | 3-Hydroxycarbamazepine [cytosol] -> 3-Hydroxycarbamazepine [periplasm] | several | - | - | -
3-Hydroxycarbamazepine diffusion extracellular to periplasm | 3-Hydroxycarbamazepine [extracellular space] <-> 3-Hydroxycarbamazepine [periplasm] | several | - | - | -
3-Hydroxydesloratadine Glucuronide diffusion extracellular to periplasm | 3-Hydroxydesloratadine Glucuronide [extracellular space] <-> 3-Hydroxydesloratadine Glucuronide [periplasm] | several | - | - | -
Glucuronate transport in via proton symport 3-Hydroxydesloratadine Glucuronide, periplasmatic | 3-Hydroxydesloratadine Glucuronide [periplasm] + H+ [periplasm] -> 3-Hydroxydesloratadine Glucuronide [cytosol] + H+ [cytosol] | several | - | - | -
beta-glucuronidase reaction product export 3-Hydroxydesloratadine, periplasmatic | 3-Hydroxydesloratadine [cytosol] -> 3-Hydroxydesloratadine [periplasm] | several | - | - | -
3-Hydroxydesloratadine diffusion extracellular to periplasm | 3-Hydroxydesloratadine [extracellular space] <-> 3-Hydroxydesloratadine [periplasm] | several | - | - | -
3-Hydroxy N-Desethylamiodarone Glucuronide (3-Hydroxy_MDEA_Glc) (M15) diffusion extracellular to periplasm | 3-Hydroxy N-Desethylamiodarone Glucuronide (3-Hydroxy_MDEA_Glc) (M15) [extracellular space] <-> 3-Hydroxy N-Desethylamiodarone Glucuronide (3-Hydroxy_MDEA_Glc) (M15) [periplasm] | several | - | - | -
Glucuronate transport in via proton symport 3-Hydroxy N-Desethylamiodarone Glucuronide (3-Hydroxy_MDEA_Glc) (M15), periplasmatic | 3-Hydroxy N-Desethylamiodarone Glucuronide (3-Hydroxy_MDEA_Glc) (M15) [periplasm] + H+ [periplasm] -> 3-Hydroxy N-Desethylamiodarone Glucuronide (3-Hydroxy_MDEA_Glc) (M15) [cytosol] + H+ [cytosol] | several | - | - | -
beta-glucuronidase reaction product export 3-Hydroxy N-Desethylamiodarone (3-Hydroxy_MDEA) (M8), periplasmatic | 3-Hydroxy N-Desethylamiodarone (3-Hydroxy_MDEA) (M8) [cytosol] -> 3-Hydroxy N-Desethylamiodarone (3-Hydroxy_MDEA) (M8) [periplasm] | several | - | - | -
3-Hydroxy N-Desethylamiodarone (3-Hydroxy_MDEA) (M8) diffusion extracellular to periplasm | 3-Hydroxy N-Desethylamiodarone (3-Hydroxy_MDEA) (M8) [extracellular space] <-> 3-Hydroxy N-Desethylamiodarone (3-Hydroxy_MDEA) (M8) [periplasm] | several | - | - | -
3-Hydroxymorphinan O-Glucuronide diffusion extracellular to periplasm | 3-Hydroxymorphinan O-Glucuronide [extracellular space] <-> 3-Hydroxymorphinan O-Glucuronide [periplasm] | several | - | - | -
Glucuronate transport in via proton symport 3-Hydroxymorphinan O-Glucuronide, periplasmatic | 3-Hydroxymorphinan O-Glucuronide [periplasm] + H+ [periplasm] -> 3-Hydroxymorphinan O-Glucuronide [cytosol] + H+ [cytosol] | several | - | - | -
beta-glucuronidase reaction product export 3-Hydroxymorphinan, periplasmatic | 3-Hydroxymorphinan [cytosol] -> 3-Hydroxymorphinan [periplasm] | several | - | - | -
3-Hydroxymorphinan diffusion extracellular to periplasm | 3-Hydroxymorphinan [extracellular space] <-> 3-Hydroxymorphinan [periplasm] | several | - | - | -
4-Aminobutanoate diffusion extracellular to periplasm | 4-Aminobutanoate [extracellular space] <-> 4-Aminobutanoate [periplasm] | several | - | - | -
Transport of 4-Aminobutyrate  via Proton Symport, Reversible, periplasmatic | 4-Aminobutanoate [periplasm] + H+ [periplasm] <-> 4-Aminobutanoate [cytosol] + H+ [cytosol] | several | - | - | -
4-Dehydroxytempol 1-O-Glucuronide diffusion extracellular to periplasm | 4-Dehydroxytempol 1-O-Glucuronide [extracellular space] <-> 4-Dehydroxytempol 1-O-Glucuronide [periplasm] | several | - | - | -
Glucuronate transport in via proton symport 4-Dehydroxytempol 1-O-Glucuronide, periplasmatic | 4-Dehydroxytempol 1-O-Glucuronide [periplasm] + H+ [periplasm] -> 4-Dehydroxytempol 1-O-Glucuronide [cytosol] + H+ [cytosol] | several | - | - | -
beta-glucuronidase reaction product export 4-Dehydroxytempol, periplasmatic | 4-Dehydroxytempol [cytosol] -> 4-Dehydroxytempol [periplasm] | several | - | - | -
4-Dehydroxytempol diffusion extracellular to periplasm | 4-Dehydroxytempol [extracellular space] <-> 4-Dehydroxytempol [periplasm] | several | - | - | -
4-OH-midazolam-glucuronide diffusion extracellular to periplasm | 4-OH-midazolam-glucuronide [extracellular space] <-> 4-OH-midazolam-glucuronide [periplasm] | several | - | - | -
Glucuronate transport in via proton symport 4-OH-midazolam-glucuronide, periplasmatic | 4-OH-midazolam-glucuronide [periplasm] + H+ [periplasm] -> 4-OH-midazolam-glucuronide [cytosol] + H+ [cytosol] | several | - | - | -
beta-glucuronidase reaction product export 4-OH-midazolam, periplasmatic | 4-OH-midazolam [cytosol] -> 4-OH-midazolam [periplasm] | several | - | - | -
4-OH-midazolam diffusion extracellular to periplasm | 4-OH-midazolam [extracellular space] <-> 4-OH-midazolam [periplasm] | several | - | - | -
4-Hydroxydiclofenac Glucuronide diffusion extracellular to periplasm | 4-Hydroxydiclofenac Glucuronide [extracellular space] <-> 4-Hydroxydiclofenac Glucuronide [periplasm] | several | - | - | -
Glucuronate transport in via proton symport 4-Hydroxydiclofenac Glucuronide, periplasmatic | 4-Hydroxydiclofenac Glucuronide [periplasm] + H+ [periplasm] -> 4-Hydroxydiclofenac Glucuronide [cytosol] + H+ [cytosol] | several | - | - | -
beta-glucuronidase reaction product export 4-Hydroxydiclofenac, periplasmatic | 4-Hydroxydiclofenac [cytosol] -> 4-Hydroxydiclofenac [periplasm] | several | - | - | -
4-Hydroxydiclofenac diffusion extracellular to periplasm | 4-Hydroxydiclofenac [extracellular space] <-> 4-Hydroxydiclofenac [periplasm] | several | - | - | -
4-Hydroxybenzyl Ketoprofen Glucuronide diffusion extracellular to periplasm | 4-Hydroxybenzyl Ketoprofen Glucuronide [extracellular space] <-> 4-Hydroxybenzyl Ketoprofen Glucuronide [periplasm] | several | - | - | -
Glucuronate transport in via proton symport 4-Hydroxybenzyl Ketoprofen Glucuronide, periplasmatic | 4-Hydroxybenzyl Ketoprofen Glucuronide [periplasm] + H+ [periplasm] -> 4-Hydroxybenzyl Ketoprofen Glucuronide [cytosol] + H+ [cytosol] | several | - | - | -
beta-glucuronidase reaction product export 4-Hydroxybenzyl Ketoprofen, periplasmatic | 4-Hydroxybenzyl Ketoprofen [cytosol] -> 4-Hydroxybenzyl Ketoprofen [periplasm] | several | - | - | -
4-Hydroxybenzyl Ketoprofen diffusion extracellular to periplasm | 4-Hydroxybenzyl Ketoprofen [extracellular space] <-> 4-Hydroxybenzyl Ketoprofen [periplasm] | several | - | - | -
4-Hydroxy Levamisole Glucuronide diffusion extracellular to periplasm | 4-Hydroxy Levamisole Glucuronide [extracellular space] <-> 4-Hydroxy Levamisole Glucuronide [periplasm] | several | - | - | -
Glucuronate transport in via proton symport 4-Hydroxy Levamisole Glucuronide, periplasmatic | 4-Hydroxy Levamisole Glucuronide [periplasm] + H+ [periplasm] -> 4-Hydroxy Levamisole Glucuronide [cytosol] + H+ [cytosol] | several | - | - | -
beta-glucuronidase reaction product export 4-Hydroxy Levamisole (M1), periplasmatic | 4-Hydroxy Levamisole (M1) [cytosol] -> 4-Hydroxy Levamisole (M1) [periplasm] | several | - | - | -
4-Hydroxy Levamisole (M1) diffusion extracellular to periplasm | 4-Hydroxy Levamisole (M1) [extracellular space] <-> 4-Hydroxy Levamisole (M1) [periplasm] | several | - | - | -
4-Hydroxymethamphetamine Glucuronide diffusion extracellular to periplasm | 4-Hydroxymethamphetamine Glucuronide [extracellular space] <-> 4-Hydroxymethamphetamine Glucuronide [periplasm] | several | - | - | -
Glucuronate transport in via proton symport 4-Hydroxymethamphetamine Glucuronide, periplasmatic | 4-Hydroxymethamphetamine Glucuronide [periplasm] + H+ [periplasm] -> 4-Hydroxymethamphetamine Glucuronide [cytosol] + H+ [cytosol] | several | - | - | -
beta-glucuronidase reaction product export 4-Hydroxymethamphetamine, periplasmatic | 4-Hydroxymethamphetamine [cytosol] -> 4-Hydroxymethamphetamine [periplasm] | several | - | - | -
4-Hydroxymethamphetamine diffusion extracellular to periplasm | 4-Hydroxymethamphetamine [extracellular space] <-> 4-Hydroxymethamphetamine [periplasm] | several | - | - | -
4-Hydroxypropranolol Glucuronide diffusion extracellular to periplasm | 4-Hydroxypropranolol Glucuronide [extracellular space] <-> 4-Hydroxypropranolol Glucuronide [periplasm] | several | - | - | -
Glucuronate transport in via proton symport 4-Hydroxypropranolol Glucuronide, periplasmatic | 4-Hydroxypropranolol Glucuronide [periplasm] + H+ [periplasm] -> 4-Hydroxypropranolol Glucuronide [cytosol] + H+ [cytosol] | several | - | - | -
beta-glucuronidase reaction product export 4-Hydroxypropanolol, periplasmatic | 4-Hydroxypropanolol [cytosol] -> 4-Hydroxypropanolol [periplasm] | several | - | - | -
4-Hydroxypropanolol diffusion extracellular to periplasm | 4-Hydroxypropanolol [extracellular space] <-> 4-Hydroxypropanolol [periplasm] | several | - | - | -
4-Hydroxy Triazolam Glucuronide diffusion extracellular to periplasm | 4-Hydroxy Triazolam Glucuronide [extracellular space] <-> 4-Hydroxy Triazolam Glucuronide [periplasm] | several | - | - | -
Glucuronate transport in via proton symport 4-Hydroxy Triazolam Glucuronide, periplasmatic | 4-Hydroxy Triazolam Glucuronide [periplasm] + H+ [periplasm] -> 4-Hydroxy Triazolam Glucuronide [cytosol] + H+ [cytosol] | several | - | - | -
beta-glucuronidase reaction product export 4-Hydroxytriazolam, periplasmatic | 4-Hydroxytriazolam [cytosol] -> 4-Hydroxytriazolam [periplasm] | several | - | - | -
4-Hydroxytriazolam diffusion extracellular to periplasm | 4-Hydroxytriazolam [extracellular space] <-> 4-Hydroxytriazolam [periplasm] | several | - | - | -
4-Hydroxyvoriconazole Glucuronide diffusion extracellular to periplasm | 4-Hydroxyvoriconazole Glucuronide [extracellular space] <-> 4-Hydroxyvoriconazole Glucuronide [periplasm] | several | - | - | -
Glucuronate transport in via proton symport 4-Hydroxyvoriconazole Glucuronide, periplasmatic | 4-Hydroxyvoriconazole Glucuronide [periplasm] + H+ [periplasm] -> 4-Hydroxyvoriconazole Glucuronide [cytosol] + H+ [cytosol] | several | - | - | -
beta-glucuronidase reaction product export 4-Hydroxyvoriconazole, periplasmatic | 4-Hydroxyvoriconazole [cytosol] -> 4-Hydroxyvoriconazole [periplasm] | several | - | - | -
4-Hydroxyvoriconazole diffusion extracellular to periplasm | 4-Hydroxyvoriconazole [extracellular space] <-> 4-Hydroxyvoriconazole [periplasm] | several | - | - | -
5-aminosalicylic acid (Mesalamine) diffusion extracellular to periplasm | 5-Aminosalicylic Acid (Mesalamine) [extracellular space] <-> 5-Aminosalicylic Acid (Mesalamine) [periplasm] | several | - | - | -
5-aminosalicylic acid permease, periplasmatic | 5-Aminosalicylic Acid (Mesalamine) [periplasm] <-> 5-Aminosalicylic Acid (Mesalamine) [cytosol] | several | - | - | -
5-Fluorouracil diffusion extracellular to periplasm | 5-Fluorouracil [extracellular space] <-> 5-Fluorouracil [periplasm] | several | - | - | -
5-Fluorouracil transport via Faciliated Diffusion, periplasmatic | 5-Fluorouracil [periplasm] <-> 5-Fluorouracil [cytosol] | several | - | - | -
5-hydroxy-fluvastatin-glucuronide diffusion extracellular to periplasm | 5-hydroxy-fluvastatin-glucuronide [extracellular space] <-> 5-hydroxy-fluvastatin-glucuronide [periplasm] | several | - | - | -
Glucuronate transport in via proton symport 5-hydroxy-fluvastatin-glucuronide, periplasmatic | 5-hydroxy-fluvastatin-glucuronide [periplasm] + H+ [periplasm] -> 5-hydroxy-fluvastatin-glucuronide [cytosol] + H+ [cytosol] | several | - | - | -
beta-glucuronidase reaction product export 5-hydroxy-fluvastatin, periplasmatic | 5-hydroxy-fluvastatin [cytosol] -> 5-hydroxy-fluvastatin [periplasm] | several | - | - | -
5-hydroxy-fluvastatin diffusion extracellular to periplasm | 5-hydroxy-fluvastatin [extracellular space] <-> 5-hydroxy-fluvastatin [periplasm] | several | - | - | -
5-Hydroxy-Sulfapyridine-O-Glucuronide diffusion extracellular to periplasm | 5-Hydroxy-Sulfapyridine-O-Glucuronide [extracellular space] <-> 5-Hydroxy-Sulfapyridine-O-Glucuronide [periplasm] | several | - | - | -
Glucuronate transport in via proton symport 5-Hydroxy-Sulfapyridine-O-Glucuronide, periplasmatic | 5-Hydroxy-Sulfapyridine-O-Glucuronide [periplasm] + H+ [periplasm] -> 5-Hydroxy-Sulfapyridine-O-Glucuronide [cytosol] + H+ [cytosol] | several | - | - | -
beta-glucuronidase reaction product export 5-Hydroxy-Sulfapyridine, periplasmatic | 5-Hydroxy-Sulfapyridine [cytosol] -> 5-Hydroxy-Sulfapyridine [periplasm] | several | - | - | -
5-Hydroxy-Sulfapyridine diffusion extracellular to periplasm | 5-Hydroxy-Sulfapyridine [extracellular space] <-> 5-Hydroxy-Sulfapyridine [periplasm] | several | - | - | -
6-beta-OH-gliclazide-glucuronide diffusion extracellular to periplasm | 6-beta-OH-gliclazide-glucuronide [extracellular space] <-> 6-beta-OH-gliclazide-glucuronide [periplasm] | several | - | - | -
Glucuronate transport in via proton symport 6-beta-OH-gliclazide-glucuronide, periplasmatic | 6-beta-OH-gliclazide-glucuronide [periplasm] + H+ [periplasm] -> 6-beta-OH-gliclazide-glucuronide [cytosol] + H+ [cytosol] | several | - | - | -
beta-glucuronidase reaction product export 6-beta-OH-gliclazide, periplasmatic | 6-beta-OH-gliclazide [cytosol] -> 6-beta-OH-gliclazide [periplasm] | several | - | - | -
6-beta-OH-gliclazide diffusion extracellular to periplasm | 6-beta-OH-gliclazide [extracellular space] <-> 6-beta-OH-gliclazide [periplasm] | several | - | - | -
6-hydroxy-fluvastatin-glucuronide diffusion extracellular to periplasm | 6-hydroxy-fluvastatin-glucuronide [extracellular space] <-> 6-hydroxy-fluvastatin-glucuronide [periplasm] | several | - | - | -
Glucuronate transport in via proton symport 6-hydroxy-fluvastatin-glucuronide, periplasmatic | 6-hydroxy-fluvastatin-glucuronide [periplasm] + H+ [periplasm] -> 6-hydroxy-fluvastatin-glucuronide [cytosol] + H+ [cytosol] | several | - | - | -
beta-glucuronidase reaction product export 6-hydroxy-fluvastatin, periplasmatic | 6-hydroxy-fluvastatin [cytosol] -> 6-hydroxy-fluvastatin [periplasm] | several | - | - | -
6-hydroxy-fluvastatin diffusion extracellular to periplasm | 6-hydroxy-fluvastatin [extracellular space] <-> 6-hydroxy-fluvastatin [periplasm] | several | - | - | -
7-Aminoclonazepam diffusion extracellular to periplasm | 7-Aminoclonazepam [extracellular space] <-> 7-Aminoclonazepam [periplasm] | several | - | - | -
7-beta-OH-gliclazide-glucuronide diffusion extracellular to periplasm | 7-beta-OH-gliclazide-glucuronide [extracellular space] <-> 7-beta-OH-gliclazide-glucuronide [periplasm] | several | - | - | -
Glucuronate transport in via proton symport (in),7-beta-OH-gliclazide-glucuronide, periplasmatic | 7-beta-OH-gliclazide-glucuronide [periplasm] + H+ [periplasm] -> 7-beta-OH-gliclazide-glucuronide [cytosol] + H+ [cytosol] | several | - | - | -
beta-glucuronidase reaction product export,7-beta-OH-gliclazide, periplasmatic | 7-beta-OH-gliclazide [cytosol] -> 7-beta-OH-gliclazide [periplasm] | several | - | - | -
7-beta-OH-gliclazide diffusion extracellular to periplasm | 7-beta-OH-gliclazide [extracellular space] <-> 7-beta-OH-gliclazide [periplasm] | several | - | - | -
7-hydroxy-Efavirenz Glucuronide diffusion extracellular to periplasm | 7-hydroxy-Efavirenz Glucuronide [extracellular space] <-> 7-hydroxy-Efavirenz Glucuronide [periplasm] | several | - | - | -
Glucuronate transport in via proton symport 7-hydroxy-Efavirenz Glucuronide, periplasmatic | 7-hydroxy-Efavirenz Glucuronide [periplasm] + H+ [periplasm] -> 7-hydroxy-Efavirenz Glucuronide [cytosol] + H+ [cytosol] | several | - | - | -
beta-glucuronidase reaction product export 7-hydroxy-Efavirenz, periplasmatic | 7-hydroxy-Efavirenz [cytosol] -> 7-hydroxy-Efavirenz [periplasm] | several | - | - | -
7-hydroxy-Efavirenz diffusion extracellular to periplasm | 7-hydroxy-Efavirenz [extracellular space] <-> 7-hydroxy-Efavirenz [periplasm] | several | - | - | -
8,14-Dihydroxyefavirenz Glucuronide diffusion extracellular to periplasm | 8,14-Dihydroxyefavirenz Glucuronide [extracellular space] <-> 8,14-Dihydroxyefavirenz Glucuronide [periplasm] | several | - | - | -
Glucuronate transport in via proton symport 8 14-Dihydroxyefavirenz Glucuronide, periplasmatic | 8,14-Dihydroxyefavirenz Glucuronide [periplasm] + H+ [periplasm] -> 8,14-Dihydroxyefavirenz Glucuronide [cytosol] + H+ [cytosol] | several | - | - | -
beta-glucuronidase reaction product export 8 14-Dihydroxyefavirenz, periplasmatic | 8,14-Dihydroxyefavirenz [cytosol] -> 8,14-Dihydroxyefavirenz [periplasm] | several | - | - | -
8,14-Dihydroxyefavirenz diffusion extracellular to periplasm | 8,14-Dihydroxyefavirenz [extracellular space] <-> 8,14-Dihydroxyefavirenz [periplasm] | several | - | - | -
8-hydroxy-Efavirenz Glucuronide diffusion extracellular to periplasm | 8-hydroxy-Efavirenz Glucuronide [extracellular space] <-> 8-hydroxy-Efavirenz Glucuronide [periplasm] | several | - | - | -
Glucuronate transport in via proton symport 8-hydroxy-Efavirenz Glucuronide, periplasmatic | 8-hydroxy-Efavirenz Glucuronide [periplasm] + H+ [periplasm] -> 8-hydroxy-Efavirenz Glucuronide [cytosol] + H+ [cytosol] | several | - | - | -
beta-glucuronidase reaction product export 8-hydroxy-Efavirenz, periplasmatic | 8-hydroxy-Efavirenz [cytosol] -> 8-hydroxy-Efavirenz [periplasm] | several | - | - | -
8-hydroxy-Efavirenz diffusion extracellular to periplasm | 8-hydroxy-Efavirenz [extracellular space] <-> 8-hydroxy-Efavirenz [periplasm] | several | - | - | -
N-Acetyl-5-Aminosalicylic Acid permease, periplasmatic | N-Acetyl-5-Aminosalicylic Acid [cytosol] <-> N-Acetyl-5-Aminosalicylic Acid [periplasm] | several | - | - | -
N-Acetyl-5-Aminosalicylic Acid diffusion extracellular to periplasm | N-Acetyl-5-Aminosalicylic Acid [extracellular space] <-> N-Acetyl-5-Aminosalicylic Acid [periplasm] | several | - | - | -
acetaldehyde diffusion extracellular to periplasm | Acetaldehyde [extracellular space] <-> Acetaldehyde [periplasm] | several | - | - | -
Acetaldehyde Reversible Transport, periplasmatic | Acetaldehyde [periplasm] <-> Acetaldehyde [cytosol] | several | - | - | -
N-acetyl-D-glucosamine diffusion extracellular to periplasm | N-acetyl-D-glucosamine [extracellular space] <-> N-acetyl-D-glucosamine [periplasm] | several | - | - | -
N-acetylglucosamine transport via proton symport irreversible, periplasmatic | N-acetyl-D-glucosamine [periplasm] + H+ [periplasm] -> N-acetyl-D-glucosamine [cytosol] + H+ [cytosol] | several | - | - | -
N-Acetyl-D-glucosamine transport via PEP:Pyr PTS, periplasmatic | N-acetyl-D-glucosamine [periplasm] + Phosphoenolpyruvate [cytosol] -> N-acetyl-D-glucosamine 6-phosphate(2-) [cytosol] + Pyruvate [cytosol] | several | - | - | -
Transport of Pyruvate Reversible via Proton Symport, periplasmatic | H+ [periplasm] + Pyruvate [periplasm] <-> H+ [cytosol] + Pyruvate [cytosol] | several | - | - | -
N-Acetylisoniazid permease, periplasmatic | N-Acetylisoniazid [cytosol] <-> N-Acetylisoniazid [periplasm] | several | - | - | -
N-Acetylisoniazid diffusion extracellular to periplasm | N-Acetylisoniazid [extracellular space] <-> N-Acetylisoniazid [periplasm] | several | - | - | -
Acetaminophen glucuronide diffusion extracellular to periplasm | Acetaminophen glucuronide [extracellular space] <-> Acetaminophen glucuronide [periplasm] | several | - | - | -
Glucuronate transport in via proton symport Acetaminophen glucuronide, periplasmatic | Acetaminophen glucuronide [periplasm] + H+ [periplasm] -> Acetaminophen glucuronide [cytosol] + H+ [cytosol] | several | - | - | -
Acetaminophen Glucuronide diffusion extracellular to periplasm | Acetaminophen Glucuronide [extracellular space] <-> Acetaminophen Glucuronide [periplasm] | several | - | - | -
Glucuronate transport in via proton symport Acetaminophen Glucuronide, periplasmatic | Acetaminophen Glucuronide [periplasm] + H+ [periplasm] -> Acetaminophen Glucuronide [cytosol] + H+ [cytosol] | several | - | - | -
beta-glucuronidase reaction product export Acetaminophen, periplasmatic | acetaminophen/ paracetamol [cytosol] -> acetaminophen/ paracetamol [periplasm] | several | - | - | -
acetaminophen/ paracetamol diffusion extracellular to periplasm | acetaminophen/ paracetamol [extracellular space] <-> acetaminophen/ paracetamol [periplasm] | several | - | - | -
N-acetylneuraminate diffusion extracellular to periplasm | N-acetylneuraminate [extracellular space] <-> N-acetylneuraminate [periplasm] | several | - | - | -
N-acetylneuraminic acid uptake via ABC transporter, periplasmatic | N-acetylneuraminate [periplasm] + ATP [cytosol] + H2O [cytosol] -> N-acetylneuraminate [cytosol] + ADP [cytosol] + H+ [cytosol] + phosphate [cytosol] | several | - | - | -
Acetyl 4-Aminobenzoylglycine Glucuronide diffusion extracellular to periplasm | Acetyl 4-Aminobenzoylglycine Glucuronide [extracellular space] <-> Acetyl 4-Aminobenzoylglycine Glucuronide [periplasm] | several | - | - | -
Glucuronate transport in via proton symport Acetyl 4-Aminobenzoylglycine Glucuronide, periplasmatic | Acetyl 4-Aminobenzoylglycine Glucuronide [periplasm] + H+ [periplasm] -> Acetyl 4-Aminobenzoylglycine Glucuronide [cytosol] + H+ [cytosol] | several | - | - | -
beta-glucuronidase reaction product export Acetyl 4-Aminobenzoylglycine, periplasmatic | Acetyl 4-Aminobenzoylglycine [cytosol] -> Acetyl 4-Aminobenzoylglycine [periplasm] | several | - | - | -